Pyruvate metabolism in an organism or community that the file does not name
Subsystem of E_coli_HM605 (behzadk/ParaGEM), a genome-scale metabolic model of an organism or community that the file does not name. It holds 13 reactions and 30 genes.
The model file names no subsystems; reactions are grouped by the subsystem or pathway that their identifiers have in BiGG, VMH, KEGG or MetaCyc, so a group may be only a fragment of its pathway.

1. Acetate kinase, EC 2.7.2.15
   Acetate + ATP <=> Acetyl phosphate + ADP  (cytosol)
   Genes: EIL71336_1 or EIL72438_1 or EIL73473_1

2. Phosphotransacetylase, EC 2.3.1.8
   Acetyl-CoA + Phosphate <=> Acetyl phosphate + CoA  (cytosol)
   Genes: EIL70792_1 or EIL71337_1

3. Acetyl-CoA synthetase, EC 6.2.1.1
   Acetate + ATP + CoA => Acetyl-CoA + AMP + Diphosphate  (cytosol)
   Genes: EIL81375_1

4. Acetaldehyde dehydrogenase (acetylating), EC 1.2.1.10
   Acetaldehyde + CoA + NAD+ <=> Acetyl-CoA + H+ + NADH  (cytosol)
   Genes: EIL80345_1

5. Acetaldehyde dehydrogenase
   Acetyl-CoA + 2 H+ + 2 NADH => CoA + Ethanol + 2 NAD+  (cytosol)
   Genes: EIL80345_1

6. Alcohol dehydrogenase (ethanol), EC 1.1.1.71
   Ethanol + NAD+ <=> Acetaldehyde + H+ + NADH  (cytosol)
   Genes: EIL73155_1 or EIL73594_1 or EIL75170_1 or EIL75811_1 or EIL80345_1 or EIL81645_1

7. Alcohol dehydrogenase  reverse rxn  acetaldehyde   ethanol, EC 1.1.1.71
   Acetaldehyde + H+ + NADH => Ethanol + NAD+  (cytosol)
   Genes: EIL75811_1

8. (S)-Malate:(acceptor) oxidoreductase, EC 1.1.5.4
   FAD + L-Malate => FADH2 + Oxaloacetate  (cytosol)
   Genes: EIL71626_1

9. Oxaloacetate decarboxylase, EC 4.1.1.3
   H+ + Oxaloacetate => CO2 + Pyruvate  (cytosol)
   Genes: EIL72439_1

10. D-lactate dehydrogenase, EC 1.1.1.28
   D-Lactate + NAD+ <=> H+ + NADH + Pyruvate  (cytosol)
   Genes: EIL71672_1 or EIL74445_1

11. Pyruvate formate lyase, EC 2.3.1.54
   CoA + Pyruvate => Acetyl-CoA + Formate  (cytosol)
   Genes: EIL73472_1 or (EIL70616_1 and EIL76497_1) or (EIL73472_1 and EIL76497_1) or (EIL76496_1 and EIL76497_1) or (EIL79136_1 and EIL79137_1) or (EIL81657_1 and EIL81658_1) or (EIL70616_1 and EIL73472_1 and EIL76497_1) or (EIL70616_1 and EIL76496_1 and EIL76497_1)

12. Pyruvate flavodoxin oxidoreductase, EC 1.2.7.-, 1.2.7.1
   CoA + H+ + Pyruvate + Flavodoxin (oxidized) - obsolete => Acetyl-CoA + CO2 + Flavodoxin (reduced) - obsolete  (cytosol)
   Genes: (EIL71676_1 and EIL78135_1) or (EIL71676_1 and EIL81935_1) or (EIL74449_1 and EIL75803_1) or (EIL74449_1 and EIL78139_1)

13. Pyruvate synthase
   CoA + 2 Flavodoxin semi oxidized + Pyruvate => Acetyl-CoA + CO2 + 2 Flavodoxin reduced + H+  (cytosol)
   Genes: (EIL74449_1 and EIL75803_1) or (EIL74449_1 and EIL78139_1)